One subsystem of lane122s000601_bin.1.o (franciscozorrilla/soil_auxo), a genome-scale metabolic model of an organism or community that the file does not name: 15 reactions and 16 genes.
The model file names no subsystems; reactions are grouped by the subsystem or pathway that their identifiers have in BiGG, VMH, KEGG or MetaCyc, so a group may be only a fragment of its pathway.

1. Alanyl aminopeptidase (cys-gly), EC 3.4.11.1, 3.4.11.2, 3.4.11.23, 3.4.13.-, 3.4.13.18
   Cys Gly + H2O -> L-Cysteine + Glycine  (cytosol)
   Genes: k141_180685_flag_1_multi_3_0000_len_2331_1 or k141_562856_flag_1_multi_4_0000_len_2867_3

2. Cysteine Desulfhydrase, EC 4.4.1.1, 4.4.1.28, 4.4.1.8
   L-Cysteine + H2O -> Hydrogen sulfide + Ammonium + Pyruvate  (cytosol)
   Genes: k141_574643_flag_1_multi_4_0000_len_1567_1

3. Cysteine synthase, EC 2.5.1.47, 2.5.1.65
   O-Acetyl-L-serine + Hydrogen sulfide -> Acetate + L-Cysteine + H+  (cytosol)
   Genes: k141_233659_flag_1_multi_4_0000_len_2600_4 or k141_289808_flag_1_multi_4_0000_len_2644_1 or k141_365070_flag_1_multi_3_0000_len_4633_7

4. Cysteine desulfurase
   L-Cysteine <-> L-Alanine + Sulfur  (cytosol)
   Genes: k141_180685_flag_1_multi_3_0000_len_2331_1

5. Cysteine synthase, EC 2.5.1.47, 2.5.1.65
   O-Acetyl-L-serine + Hydrogen sulfide -> Acetate + L-Cysteine + H+  (cytosol)
   Genes: k141_289808_flag_1_multi_4_0000_len_2644_1

6. D-cysteine desulfhydrase, EC 4.4.1.15
   D-Cysteine + H2O -> Hydrogen sulfide + Ammonium + Pyruvate  (cytosol)
   Genes: k141_574643_flag_1_multi_4_0000_len_1567_1

7. Sulfate adenyltransferase, EC 2.7.7.4
   ATP + GTP + H2O + Sulfate -> Adenosine 5'-phosphosulfate + GDP + Phosphate + Diphosphate  (cytosol)
   Genes: k141_316122_flag_1_multi_3_0000_len_4696_3 and k141_394186_flag_1_multi_3_0000_len_3268_3

8. Adenylyl-sulfate kinase, EC 2.7.1.25
   Adenosine 5'-phosphosulfate + ATP -> ADP + H+ + 3'-Phosphoadenylyl sulfate  (cytosol)
   Genes: k141_481300_flag_1_multi_3_0000_len_1546_1

9. Phosphoadenylyl-sulfate reductase (thioredoxin), EC 1.8.4.8
   3'-Phosphoadenylyl sulfate + Reduced thioredoxin -> 2 H+ + Adenosine 3',5'-bisphosphate + Sulfite + Oxidized thioredoxin  (cytosol)
   Genes: k141_246273_flag_1_multi_3_0000_len_2387_1 or k141_653373_flag_1_multi_3_0000_len_1512_2

10. 3',5'-bisphosphate nucleotidase, EC 3.1.3.7, 3.1.3.97
   H2O + Adenosine 3',5'-bisphosphate -> AMP + Phosphate  (cytosol)
   Genes: k141_481300_flag_1_multi_3_0000_len_1546_2 or k141_601494_flag_1_multi_5_0000_len_6798_7

11. Sulfite reductase (NADPH2), EC 1.8.1.2
   5 H+ + 3 NADPH + Sulfite -> 3 H2O + Hydrogen sulfide + 3 NADP+  (cytosol)
   Genes: k141_590553_flag_1_multi_4_0000_len_3822_1

12. Serine O-acetyltransferase, EC 2.3.1.30
   Acetyl-CoA + L-Serine <-> O-Acetyl-L-serine + CoA  (cytosol)
   Genes: k141_158206_flag_1_multi_4_0000_len_3342_2 or k141_294926_flag_1_multi_4_0000_len_4462_1

13. Cysteine synthase  Thiosulfate, EC 2.5.1.47, 2.5.1.49, 4.2.99.8
   O-Acetyl-L-serine + Reduced thioredoxin + Thiosulfate -> Acetate + L-Cysteine + H+ + Sulfite + Oxidized thioredoxin  (cytosol)
   Genes: k141_289808_flag_1_multi_4_0000_len_2644_1

14. O-acetyl-L-serine sulfhydrylase, EC 2.5.1.47
   O-Acetyl-L-serine + Thiosulfate -> Acetate + S-Sulfo-L-cysteine  (cytosol)
   Genes: k141_233659_flag_1_multi_4_0000_len_2600_4 or k141_289808_flag_1_multi_4_0000_len_2644_1

15. S-sulfo-L-cysteine sulfite lyase
   2 Reduced glutathione + S-Sulfo-L-cysteine -> L-Cysteine + Oxidized glutathione + H+ + Sulfite  (cytosol)

Subsystem: Cysteine Metabolism